One subsystem of C_beijerinckii_13821 (DriesClose/Validation-PaRMMoSaHN), a genome-scale metabolic model of an organism or community that the file does not name: 7 reactions and 6 genes.

1. Glycolate:NAD+ oxidoreductase, EC 1.1.1.26
   NAD + Glycolate → H+ + Glyoxalate + NADH  (cytosol)
   Genes: EGBHEG_12360 or EGBHEG_21415
   KEGG R00717; MetaNetX MNXR100331

2. L-Serine:glyoxylate aminotransferase, EC 2.6.1.45
   Glyoxalate + L-Serine ⇌ Glycine + Hydroxypyruvate  (cytosol)
   Genes: EGBHEG_26590
   KEGG R00588; MetaNetX MNXR104361

3. 5,10-Methylenetetrahydrofolate:glycine hydroxymethyltransferase, EC 2.1.2.1
   H2O + Glycine + 5-10-Methylenetetrahydrofolate ⇌ L-Serine + Tetrahydrofolate  (cytosol)
   Genes: EGBHEG_00590
   KEGG R00945; MetaNetX MNXR100142

4. 5,10-methylenetetrahydromethanopterin:glycine hydroxymethyltransferase, EC 2.1.2.1
   L-Serine + H4MPT → H2O + Glycine + 5,10-Methylenetetrahydromethanopterin  (cytosol)
   Genes: EGBHEG_00590

5. D-Glycerate:NAD+ 2-oxidoreductase, EC 1.1.1.26
   NAD + Glycerate ⇌ H+ + NADH + Hydroxypyruvate  (cytosol)
   Genes: EGBHEG_05940 or EGBHEG_12360 or EGBHEG_21415
   KEGG R01388; MetaNetX MNXR100325

6. ATP:(R)-glycerate 3-phosphotransferase, EC 2.7.1.31
   ATP + Glycerate → H+ + ADP + 3-Phosphoglycerate  (cytosol)
   Genes: EGBHEG_08935
   KEGG R01514; MetaNetX MNXR100328

7. ATP:(R)-glycerate 2-phosphotransferase, EC 2.7.1.31
   ATP + Glycerate → H+ + ADP + 2-Phospho-D-glycerate  (cytosol)
   Genes: EGBHEG_08935
   KEGG R08572; MetaNetX MNXR100329

Subsystem: photorespiration